One subsystem of blankName (bioengtaltech/eciYali5-GEM), a genome-scale metabolic model of Yarrowia lipolytica CLIB122: 19 reactions and 15 genes.

1. NAD kinase
   NAD + ATP -> H+_p+1 + ADP + NADP(+)  (cytoplasm)
   Genes: YALI0E23991g or YALI0E27874g

2. NAPRtase
   H+_p+1 + PRPP + nicotinate -> diphosphate + nicotinate D-ribonucleotide  (cytoplasm)
   Genes: YALI0B00220g

3. nicotinate-nucleotide adenylyltransferase
   H+_p+1 + ATP + nicotinate D-ribonucleotide -> diphosphate + deamido-NAD(+)  (cytoplasm)
   Genes: YALI0E25652g

4. NAD synthase
   L-glutamine + ATP + H2O + deamido-NAD(+) -> H+_p+1 + NAD + diphosphate + L-glutamate + AMP  (cytoplasm)
   Genes: YALI0A20108g

5. nicotinamide-nucleotide adenylyltransferase
   H+_p+1 + ATP + NMN -> NAD + diphosphate  (cytoplasm)
   Genes: YALI0E25652g

6. nicotinate-nucleotide diphosphorylase (carboxylating)
   2 H+_p+1 + PRPP + quinolinate -> diphosphate + carbon dioxide + nicotinate D-ribonucleotide  (cytoplasm)
   Genes: YALI0E07073g

7. nucleotidase (nicotinate D-ribonucleotide)
   H2O + nicotinate D-ribonucleotide -> nicotinate D-ribonucleoside + phosphate  (cytoplasm)
   Genes: YALI0A08217g or YALI0C19866g

8. purine-nucleoside phosphorylase (nicotinate)
   nicotinate D-ribonucleoside + phosphate <-> H+_p+1 + nicotinate + alpha-D-ribose 1-phosphate  (cytoplasm)
   Genes: YALI0F30129g

9. nicotinate riboside kinase
   ATP + nicotinate D-ribonucleoside -> H+_p+1 + ADP + nicotinate D-ribonucleotide  (cytoplasm)
   Genes: YALI0B14729g

10. NAD kinase
   NAD + ATP -> NADP(+) + ADP + H+_p+1  (mitochondrion)
   Genes: YALI0E23991g or YALI0E27874g or YALI0E17963g

11. NAPRtase
   H+_p+1 + nicotinate + PRPP -> diphosphate + nicotinic acid D-ribonucleotide  (mitochondrion)
   Genes: YALI0B00220g

12. nicotinate-nucleotide diphosphorylase (carboxylating)
   2 H+_p+1 + PRPP + quinolinate -> diphosphate + carbon dioxide + nicotinic acid D-ribonucleotide  (mitochondrion)
   Genes: YALI0E07073g

13. NADH kinase
   NADH + ATP -> H+_p+1 + ADP + NADPH  (cytoplasm)
   Genes: YALI0E23991g or YALI0E27874g

14. NADH kinase mitochondrial
   NADH + ATP -> NADPH + ADP + H+_p+1  (mitochondrion)
   Genes: YALI0E23991g or YALI0E27874g or YALI0E17963g

15. nicotinamidase
   H2O + nicotinamide -> ammonium + nicotinate  (cytoplasm)
   Genes: YALI0A21153g

16. nicotinamide N-methyltransferase
   S-adenosyl-L-methionine + nicotinamide -> S-adenosyl-L-homocysteine + 1-methylnicotinamide  (cytoplasm)
   Genes: YALI0A09636g

17. purine-nucleoside phosphorylase
   phosphate + nicotinamide ribose -> H+_p+1 + nicotinamide + alpha-D-ribose 1-phosphate  (cytoplasm)
   Genes: YALI0F03597g and YALI0F30129g and YALI0B13420g

18. ribosylnicotinamide kinase
   ATP + nicotinamide ribose -> H+_p+1 + ADP + NMN  (cytoplasm)
   Genes: YALI0B14729g

19. nucleotidase (NMN)
   H2O + NMN -> phosphate + nicotinamide ribose  (cytoplasm)
   Genes: YALI0A08217g or YALI0C19866g

Subsystem: Nicotinate and nicotinamide metabolism